One subsystem of KBase model GCF_000755145.1, a genome-scale metabolic model of Treponema putidum: 6 reactions and 3 genes.
The model file names no subsystems; reactions are grouped by the subsystem or pathway that their identifiers have in BiGG, VMH, KEGG or MetaCyc, so a group may be only a fragment of its pathway.

- ATP + Glucose-1-phosphate ⇌ PPi + ADPglucose in the cytosol. ATP:alpha-D-glucose-1-phosphate adenylyltransferase (EC 2.7.7.27), encoded by JO40_RS12160. KEGG R00948.
- Maltose + Amylotriose ⇌ D-Glucose + Maltotetraose in the cytosol. Amylomaltase (maltotriose) (EC 2.4.1.25, 2.4.1.8, 3.2.1.20), encoded by JO40_RS12525.
- Maltose + Maltotetraose ⇌ D-Glucose + Maltopentaose in the cytosol. Amylomaltase (maltotetraose) (EC 2.4.1.25, 2.4.1.8, 3.2.1.20), encoded by JO40_RS12525.
- Maltose + Maltopentaose ⇌ D-Glucose + Maltohexaose in the cytosol. Amylomaltase (maltopentaose) (EC 2.4.1.25, 2.4.1.8, 3.2.1.20), encoded by JO40_RS12525.
- D-Glucose + D-glucose-6-phosphate → H2O + Trehalose 6-phosphate in the cytosol. alpha,alpha-Trehalose-6-phosphate phosphoglucohydrolase (EC 3.2.1.122, 3.2.1.93), no gene assigned. KEGG R06113.
- CTP + Glucose-1-phosphate ⇌ PPi + CDP-glucose in the cytosol. CTP:alpha-D-glucose-1-phosphate cytidylyltransferase (EC 2.7.7.33), encoded by JO40_RS09320. KEGG R00956.

Genes: JO40_RS12525, JO40_RS12160, JO40_RS09320

Subsystem: Starch and sucrose metabolism